Alanine and aspartate metabolism in Bacteroides oleiciplenus YIT 12058
Subsystem of AGORA 1.03 Bacteroides oleiciplenus YIT 12058, a genome-scale metabolic model of Bacteroides oleiciplenus YIT 12058. It holds 10 reactions and 17 genes.

reaction | equation | compartment | EC | gene rule | PMID
Alanine dehydrogenase (EC 1.4.1.1) | L-alanine + Water + Nicotinamide adenine dinucleotide ⇌ proton + Nicotinamide adenine dinucleotide - reduced + Ammonium + pyruvate | cytosol | - | g.27474.CDS.4405 | -
Alanine Racemase | L-alanine ⇌ D-alanine | cytosol | 5.1.1.1 | 742727.4.peg.4285 | -
D-alanine--D-alanine ligase (EC 6.3.2.4) | 2 D-alanine + ATP → ADP + D-Alanyl-D-alanine + proton + hydrogenphosphate | cytosol | - | unknown gene | -
Argininosuccinate Lyase | N(omega)-(L-Arginino)succinate ⇌ L-argininium(1+) + Fumarate | cytosol | 4.3.2.1 | 742727.4.peg.1920 | -
argininosuccinate synthase, reversible | L-aspartate(1-) + ATP + L-citrulline ⇌ AMP + N(omega)-(L-Arginino)succinate + proton + Diphosphate | cytosol | - | 742727.4.peg.1905 | -
Asparagine Synthase (Glutamine-Hydrolysing) | L-aspartate(1-) + ATP + L-glutamine + Water → AMP + L-asparagine + L-glutamate(1-) + proton + Diphosphate | cytosol | 6.3.5.4 | 742727.4.peg.119 | -
L-Asparagine Amidohydrolase / Cyanoamino Acid Metabolism / Nitrogen Metabolism Ec:3.5.1.1 Ec:3.5.1.38 | L-asparagine + Water → L-aspartate(1-) + Ammonium | cytosol | - | 742727.4.peg.4577 or 742727.4.peg.93 | -
asparagine synthetase | L-aspartate(1-) + ATP + Ammonium → AMP + L-asparagine + proton + Diphosphate | cytosol | 6.3.1.1, 6.3.5.4 | 742727.4.peg.3173 | -
L-aspartase | L-aspartate(1-) → Fumarate + Ammonium | cytosol | 4.3.1.1 | 742727.4.peg.1831 or 742727.4.peg.4576 or 742727.4.peg.4892 | -
Aspartate Transaminase | 2-Oxoglutarate + L-aspartate(1-) ⇌ L-glutamate(1-) + Oxaloacetate | cytosol | 2.6.1.1 | 742727.4.peg.1783 or 742727.4.peg.2993 or 742727.4.peg.4692 or 742727.4.peg.481 or 742727.4.peg.5049 or 742727.4.peg.784 | -